AGORA2 Escherichia coli HM605: Vitamin A metabolism
Organism: Escherichia coli HM605
4 reactions and 17 genes.

reaction | equation | compartment | EC | gene rule | PMID
Retinol Dehydrogenase (All-Trans) | NAD+ + All-trans-Retinol ⇌ H+ + NADH + All-trans-Retinal | cytosol | 1.1.1.1, 1.1.1.105 | WP_000234743.1 or ECHM_RS29510 or ECHM_RS03475 or WP_001058819.1 or ECHM_RS04995 or WP_000737376.1 or WP_000135342.1 or ECHM_RS10410 or ECHM_RS07860 or ECHM_RS11920 or ECHM_RS00535 or ECHM_RS23450 or WP_000645197.1 | -
Retinol Isomerase (11-Cis) | All-trans-Retinol ⇌ 11-cis-retinol | cytosol | 5.2.1.7 | WP_001216325.1 | -
Long-Chain-Alcohol O-Fatty-Acyltransferase | Palmitoyl-CoA (n-C16:0CoA) + 11-cis-retinol ⇌ 11-Cis-Retinyl-Palmitate + CoA | cytosol | 2.3.1.75, 2.3.1.76, 2.3.1.135 | WP_000584522.1 or WP_000086709.1 or ECHM_RS19175 | -
Acyl-CoA:retinol O-acyltransferase | Acyl coenzyme A + All-trans-Retinol ⇌ Retinyl Ester + CoA + H+ | cytosol | - | ECHM_RS19175 or WP_000086709.1 or WP_000584522.1 | -

Genes: WP_000584522.1, WP_000086709.1, ECHM_RS19175, WP_000234743.1, ECHM_RS29510, ECHM_RS03475, WP_001058819.1, ECHM_RS04995, WP_000737376.1, WP_000135342.1, ECHM_RS10410, ECHM_RS07860, ECHM_RS11920, ECHM_RS00535, ECHM_RS23450, WP_000645197.1, WP_001216325.1